AGORA2 Staphylococcus aureus ST228 10388: Terpenoid backbone biosynthesis
Organism: Staphylococcus aureus ST228 10388
7 reactions and 5 genes.

1. geranylgeranyltranstransferase (GGTT), EC 2.5.1.81
   2-trans,6-trans,10-trans-geranylgeranyl diphosphate(3-) + Isopentenyl diphosphate → all-trans-Pentaprenyl diphosphate + Diphosphate  (cytosol)
   Genes: Staphylococcus_aureus_ST228_10388__.RAST.CDS.1335 or Staphylococcus_aureus_ST228_10388__.RAST.CDS.1337
   MetaNetX MNXR71442

2. trans-pentaprenyltranstransferase (PPTT), EC 2.5.1.90
   Isopentenyl diphosphate + all-trans-Pentaprenyl diphosphate → all-trans-Hexaprenyl diphosphate + Diphosphate  (cytosol)
   Genes: Staphylococcus_aureus_ST228_10388__.RAST.CDS.1335 or Staphylococcus_aureus_ST228_10388__.RAST.CDS.1337
   MetaNetX MNXR74519

3. trans-hexaprenyltranstransferase (HEXTT), EC 2.5.1.30
   all-trans-Hexaprenyl diphosphate + Isopentenyl diphosphate → all-trans-Heptaprenyl diphosphate + Diphosphate  (cytosol)
   Genes: Staphylococcus_aureus_ST228_10388__.RAST.CDS.1337 and Staphylococcus_aureus_ST228_10388__.RAST.CDS.1335
   MetaNetX MNXR69238

4. all-trans-Heptaprenyltransferase (HETT), EC 2.5.1.90
   all-trans-Heptaprenyl diphosphate + Isopentenyl diphosphate → all-trans-Octaprenyl diphosphate + Diphosphate  (cytosol)
   MetaNetX MNXR74518

5. 2-C-methyl-D-erythritol 4-phosphate cytidylyltransferase (MEPCT), EC 2.7.7.60
   2-C-methyl-D-erythritol 4-phosphate + CTP + proton → 4-(cytidine 5-diphospho)-2-C-methyl-D-erythritol + Diphosphate  (cytosol)
   Genes: Staphylococcus_aureus_ST228_10388__.RAST.CDS.221 or Staphylococcus_aureus_ST228_10388__.RAST.CDS.225
   MetaNetX MNXR69431

6. 4-(cytidine 5-diphospho)-2-C-methyl-D-erythritol kinase (CDPMEK), EC 2.7.1.148
   4-(cytidine 5-diphospho)-2-C-methyl-D-erythritol + ATP → 2-phospho-4-(cytidine 5-diphospho)-2-C-methyl-D-erythritol + ADP + proton  (cytosol)
   Genes: Staphylococcus_aureus_ST228_10388__.RAST.CDS.442
   MetaNetX MNXR1102

7. prenyl transferase (PREN), EC 2.5.1.30
   Farnesyl diphosphate + 4 Isopentenyl diphosphate → all-trans-Heptaprenyl diphosphate + 4 Diphosphate  (cytosol)

Genes: Staphylococcus_aureus_ST228_10388__.RAST.CDS.442, Staphylococcus_aureus_ST228_10388__.RAST.CDS.1335, Staphylococcus_aureus_ST228_10388__.RAST.CDS.1337, Staphylococcus_aureus_ST228_10388__.RAST.CDS.221, Staphylococcus_aureus_ST228_10388__.RAST.CDS.225